AGORA2 Streptococcus pneumoniae MNZ41: Glutamate metabolism
Organism: Streptococcus pneumoniae MNZ41
6 reactions and 5 genes.

reaction | equation | compartment | EC | gene rule | PMID
GLUR: glutamate racemase | D-Glutamate <-> L-glutamate | cytosol | 5.1.1.3 | 1315310.3.1544.peg | -
ALATA_L: L-Alanine Transaminase | 2-Oxoglutarate + L-alanine <-> L-glutamate + Pyruvate | cytosol | 2.6.1.2 | 1315310.3.828.peg | -
GLNS: Glutamine Synthetase | ATP + L-glutamate + Ammonium -> ADP + L-glutamine + H+ + phosphate | cytosol | 6.3.1.2 | 1315310.3.906_18.peg | -
GLUOX: L-Glutamate:NADP+ oxidoreductase (transaminating) | 2 L-glutamate + NADP+ <-> 2-Oxoglutarate + L-glutamine + H+ + NADPH | cytosol | 1.4.1.13 | unknown gene and SP6UMMC_RS0109345 | -
GLUDy: glutamate dehydrogenase (NADP) | L-glutamate + H2O + NADP+ <-> 2-Oxoglutarate + H+ + NADPH + Ammonium | cytosol | 1.4.1.4 | 1315310.3.2027_8.peg | -
P5CD: 1-pyrroline-5-carboxylate dehydrogenase | 1-Pyrroline-5-carboxylate + 2 H2O + NAD+ -> L-glutamate + H+ + NADH | cytosol | 1.5.1.12 | - | -

Genes: 1315310.3.828.peg, 1315310.3.906_18.peg, 1315310.3.2027_8.peg, SP6UMMC_RS0109345, 1315310.3.1544.peg